Organism: Bos taurus
Category: Metabolic

## Steps
1. NADH + Dihydroxyacetone phosphate + Hydrogen Ion => NAD + Glycerol 3-phosphate; catalyst: Glycerol-3-phosphate dehydrogenase [NAD(+)], cytoplasmic (GPD1)
2. Myristoleoyl-CoA + Glycerol 3-phosphate => Coenzyme A + LPA(14:1(9Z)/0:0); catalyst: Dihydroxyacetone phosphate acyltransferase (GNPAT)
3. Transport: LPA(14:1(9Z)/0:0) [Mitochondrial Outer Membrane] => LPA(14:1(9Z)/0:0) [Endoplasmic Reticulum Membrane]
4. LPA(14:1(9Z)/0:0) + Palmitoleyl-CoA => Coenzyme A + PA(14:1(9Z)/16:1(9Z)); catalyst: 1-acyl-sn-glycerol-3-phosphate acyltransferase alpha (AGPAT1)
5. PA(14:1(9Z)/16:1(9Z)) + Water => Phosphate + DG(14:1(9Z)/16:1(9Z)/0:0); catalyst: Lipin 1 (LPIN1)
6. Osbondoyl-CoA + DG(14:1(9Z)/16:1(9Z)/0:0) => Coenzyme A + TG(14:1(9Z)/16:1(9Z)/22:5(4Z,7Z,10Z,13Z,16Z)); catalyst: Diacylglycerol O-acyltransferase 1 (DGAT1)

## Linked pathways
Glycolysis via Dihydroxyacetone phosphate

## Proteins
Glycerol-3-phosphate dehydrogenase [NAD(+)], cytoplasmic (GPD1, Q5EA88); Dihydroxyacetone phosphate acyltransferase (GNPAT, A4IF87); Lipin 1 (LPIN1, E1BPE8); Diacylglycerol O-acyltransferase 1 (DGAT1, Q8MK44); 1-acyl-sn-glycerol-3-phosphate acyltransferase alpha (AGPAT1, Q95JH2)

## Metabolites
Coenzyme A; DG(14:1(9Z)/16:1(9Z)/0:0); Dihydroxyacetone phosphate; Glycerol 3-phosphate; Hydrogen Ion; LPA(14:1(9Z)/0:0); Myristoleoyl-CoA; NAD; NADH; Osbondoyl-CoA; PA(14:1(9Z)/16:1(9Z)); Palmitoleyl-CoA; Phosphate; TG(14:1(9Z)/16:1(9Z)/22:5(4Z,7Z,10Z,13Z,16Z)); Water

## Summary
A triglyceride (TG, triacylglycerol, TAG, or triacylglyceride) is an ester derived from glycerol and three fatty acids. Triglycerides are the main constituents of body fat in humans and other animals, as well as vegetable fat. They are also present in the blood to enable the bidirectional transference of adipose fat and blood glucose from the liver, and are a major component of human skin oils (Wikipedia). De novo biosynthesis of triglycerides is also known as the phosphatidic acid pathway, and it is mainly associated with the liver and adipose tissue. All membrane-localized enzymes are coloured dark green in the image. First, dihydroxyacetone phosphate (or glycerone phosphate) from glycolysis is used by the cytosolic enzyme glycerol-3-phosphate dehydrogenase [NAD(+)] to synthesize sn-glycerol 3-phosphate. Second, the mitochondrial outer membrane enzyme glycerol-3-phosphate acyltransferase esterifies an acyl-group to the sn-1 position of sn-glycerol 3-phosphate to form 1-acyl-sn-glycerol 3-phosphate (lysophosphatidic acid or LPA). The next three steps are localized to the endoplasmic reticulum membrane. The enzyme 1-acyl-sn-glycerol-3-phosphate acyltransferase converts LPA into phosphatidic acid (1,2-diacyl-sn-glycerol 3-phosphate) by esterifying an acyl-group to the sn-2 position of the glycerol backbone. Next, magnesium-dependent phosphatidate phosphatase catalyzes the conversion of phosphatidic acid into diacylglycerol. Last, the enzyme diacylglycerol O-acyltransferase synthesizes triacylglycerol from diacylglycerol and a fatty acyl-CoA.

Pathway: De Novo Triacylglycerol Biosynthesis TG(14:1(9Z)/16:1(9Z)/22:5(4Z,7Z,10Z,13Z,16Z)) (SMP0073188, PW074204)